Nitrogen metabolism in Acinetobacter baumannii OIFC074
Subsystem of AGORA2 Acinetobacter baumannii OIFC074, a genome-scale metabolic model of Acinetobacter baumannii OIFC074, version 2.01. It holds 3 reactions and 4 genes.

reaction | equation | compartment | EC | gene rule | PMID
NTRARx: nitrate reductase NADH | H+ + NADH + Nitrate → H2O + NAD+ + Nitrite | cytosol | 1.7.1.1 | 903901.3.1660_34.peg or 903901.3.1662_37.peg or 903901.3.198_34.peg | -
NTRARy: nitrate reductase NADPH | H+ + NADPH + Nitrate → H2O + NADP+ + Nitrite | cytosol | 1.7.1.3 | 903901.3.1660_34.peg or 903901.3.1662_37.peg or 903901.3.198_34.peg | -
UGLYCH: Ureidoglycolate hydrolase | H2O + 2 H+ + (-)-Ureidoglycolate → CO2 + glyoxylate + 2 Ammonium | cytosol | 3.5.3.19 | ACIN5074_RS21560 | -

Genes: 903901.3.1660_34.peg, 903901.3.1662_37.peg, 903901.3.198_34.peg, ACIN5074_RS21560